One subsystem of SRR9205827.asm1 (Gibbons-Lab/2021_microbiome_course_data), a genome-scale metabolic model of an organism or community that the file does not name: 7 reactions and 9 genes.
The model file names no subsystems; reactions are grouped by the subsystem or pathway that their identifiers have in BiGG, VMH, KEGG or MetaCyc, so a group may be only a fragment of its pathway.

1. CHOLD3
   Choline + NADP+ → Betaine aldehyde + H+ + NADPH  (cytosol)
   Genes: k141_72_419

2. BEF
   Betaine aldehyde + FAD + H2O → FADH2 + Glycine betaine + H+  (cytosol)

3. Glycine-cleavage complex, EC 1.4.4.2
   Glycine + H+ + Lipoylprotein S2X → S Aminomethyldihydrolipoylprotein CH6NS2X + CO2  (cytosol)
   Genes: k141_114_273 or (k141_114_273 and k141_55_100) or (k141_114_273 and k141_120_56 and k141_99_91)

4. 2-Oxobutanoate dehydrogenase, cytosolic
   2-Oxobutanoate + CoA + NAD+ → CO2 + NADH + Propanoyl-CoA  (cytosol)
   Genes: (k141_23_31 and k141_42_57) or (k141_23_31 and k141_99_91)

5. SERDA
   L-Serine → 2-aminoprop-2-enoate + H2O + H+  (cytosol)
   Genes: k141_43_19

6. APDH
   2-aminoprop-2-enoate + H2O + H+ → Ammonium + Pyruvate  (cytosol)

7. Serine racemase, EC 5.1.1.10, 5.1.1.18
   L-Serine ⇌ D-Serine  (cytosol)
   Genes: k141_107_54

Subsystem: Glycine, serine and threonine metabolism